One subsystem of Lreu_ca_standardlized (Lactobacillus_reuteri_MM41A_GEM), a genome-scale metabolic model of Limosilactobacillus reuteri: 24 reactions and 24 genes.
The model file names no subsystems; reactions are grouped by the subsystem or pathway that their identifiers have in BiGG, VMH, KEGG or MetaCyc, so a group may be only a fragment of its pathway.

1. Phosphoribosylaminoimidazole carboxylase (mutase rxn), EC 5.4.99.18
   5-amino-1-(5-phospho-D-ribosyl)imidazole-4-carboxylate ⇌ 5-phosphoribosyl-5-carboxyaminoimidazole  (cytosol)
   Genes: G_MBLCLPDI_00140

2. Aspartate carbamoyltransferase, EC 2.1.3.2
   L-Aspartate + Carbamoyl phosphate → N-Carbamoyl-L-aspartate + H+ + Phosphate  (cytosol)
   Genes: G_MBLCLPDI_00129

3. Dihydroorotase, EC 3.5.2.3
   (S)-Dihydroorotate + H2O ⇌ N-Carbamoyl-L-aspartate + H+  (cytosol)
   Genes: G_MBLCLPDI_00130

4. CTP synthase (glutamine), EC 6.3.4.2
   ATP + L-Glutamine + H2O + UTP → ADP + CTP + L-Glutamate + 2 H+ + Phosphate  (cytosol)
   Genes: G_MBLCLPDI_00248

5. Dihydoorotic acid dehydrogenase  irreversible, EC 1.3.99.11
   (S)-Dihydroorotate + O2 → Hydrogen peroxide + Orotate  (cytosol)
   Genes: G_MBLCLPDI_00131

6. Orotate phosphoribosyltransferase, EC 2.4.2.10
   Orotidine 5'-phosphate + Diphosphate ⇌ Orotate + 5-Phospho-alpha-D-ribose 1-diphosphate  (cytosol)
   Genes: G_MBLCLPDI_00133

7. Glutamine phosphoribosyldiphosphate amidotransferase, EC 2.4.2.14
   L-Glutamine + H2O + 5-Phospho-alpha-D-ribose 1-diphosphate → L-Glutamate + Diphosphate + 5-Phospho-beta-D-ribosylamine  (cytosol)
   Genes: G_MBLCLPDI_00147

8. Phosphoribosylglycinamide synthase, EC 6.3.4.13
   ATP + Glycine + 5-Phospho-beta-D-ribosylamine ⇌ ADP + N1-(5-Phospho-D-ribosyl)glycinamide + H+ + Phosphate  (cytosol)
   Genes: G_MBLCLPDI_00148 or G_MBLCLPDI_00151

9. Phosphoribosylglycinamide formyltransferase, EC 2.1.2.2
   10-Formyltetrahydrofolate + N1-(5-Phospho-D-ribosyl)glycinamide ⇌ N2-Formyl-N1-(5-phospho-D-ribosyl)glycinamide + H+ + 5,6,7,8-Tetrahydrofolate  (cytosol)
   Genes: G_MBLCLPDI_00149

10. Phosphoribosylformylglycinamidine synthase, EC 6.3.5.3
   ATP + N2-Formyl-N1-(5-phospho-D-ribosyl)glycinamide + L-Glutamine + H2O → ADP + 2-(Formamido)-N1-(5-phospho-D-ribosyl)acetamidine + L-Glutamate + H+ + Phosphate  (cytosol)
   Genes: G_MBLCLPDI_00145

11. Phosphoribosylaminoimidazole synthase, EC 6.3.3.1
   ATP + 2-(Formamido)-N1-(5-phospho-D-ribosyl)acetamidine → ADP + 5-amino-1-(5-phospho-D-ribosyl)imidazole + 2 H+ + Phosphate  (cytosol)
   Genes: G_MBLCLPDI_00148

12. Phosphoribosylaminoimidazole carboxylase, EC 6.3.4.18
   5-amino-1-(5-phospho-D-ribosyl)imidazole + ATP + Bicarbonate → 5-phosphoribosyl-5-carboxyaminoimidazole + ADP + H+ + Phosphate  (cytosol)
   Genes: G_MBLCLPDI_01598

13. Phosphoribosylaminoimidazolecarboxamide formyltransferase, EC 2.1.2.3
   10-Formyltetrahydrofolate + 5-Amino-1-(5-Phospho-D-ribosyl)imidazole-4-carboxamide ⇌ 5-Formamido-1-(5-phospho-D-ribosyl)imidazole-4-carboxamide + 5,6,7,8-Tetrahydrofolate  (cytosol)
   Genes: G_MBLCLPDI_00150

14. IMP cyclohydrolase, EC 2.1.2.3, 3.5.4.10
   5-Formamido-1-(5-phospho-D-ribosyl)imidazole-4-carboxamide → H2O + IMP  (cytosol)
   Genes: G_MBLCLPDI_00150

15. Adenylosuccinate synthase, EC 6.3.4.4
   L-Aspartate + GTP + IMP → N6-(1,2-Dicarboxyethyl)-AMP + GDP + 2 H+ + Phosphate  (cytosol)
   Genes: G_MBLCLPDI_00074

16. Adenylsuccinate lyase, EC 4.3.2.2
   N6-(1,2-Dicarboxyethyl)-AMP ⇌ AMP + Fumarate  (cytosol)
   Genes: G_MBLCLPDI_00142

17. Adenylosuccinate lyase, EC 4.3.2.2
   (S)-2-[5-Amino-1-(5-phospho-D-ribosyl)imidazole-4-carboxamido]succinate ⇌ 5-Amino-1-(5-Phospho-D-ribosyl)imidazole-4-carboxamide + Fumarate  (cytosol)
   Genes: G_MBLCLPDI_00142

18. IMP dehydrogenase, EC 1.1.1.205
   H2O + IMP + NAD+ → H+ + NADH + Xanthosine 5'-phosphate  (cytosol)
   Genes: G_MBLCLPDI_00122

19. GMP synthase, EC 6.3.5.2
   ATP + Ammonium + Xanthosine 5'-phosphate → AMP + GMP + 2 H+ + Diphosphate  (cytosol)
   Genes: G_MBLCLPDI_02058

20. Guanylate kinase  GMPdATP, EC 2.7.4.8
   DATP + GMP ⇌ DADP + GDP  (cytosol)
   Genes: G_MBLCLPDI_01308 or G_MBLCLPDI_01794

21. GMP reductase, EC 1.7.1.7
   GMP + 2 H+ + NADPH → IMP + NADP+ + Ammonium  (cytosol)
   Genes: G_MBLCLPDI_00073

22. GMP synthase, EC 6.3.5.2
   ATP + L-Glutamine + H2O + Xanthosine 5'-phosphate → AMP + L-Glutamate + GMP + 2 H+ + Diphosphate  (cytosol)
   Genes: G_MBLCLPDI_00687 or G_MBLCLPDI_01772 or G_MBLCLPDI_02058

23. Orotidine-5'-phosphate decarboxylase, EC 4.1.1.23
   H+ + Orotidine 5'-phosphate → CO2 + UMP  (cytosol)
   Genes: G_MBLCLPDI_00132

24. Phosphoribosylaminoimidazolesuccinocarboxamide synthase, EC 6.3.2.6
   5-amino-1-(5-phospho-D-ribosyl)imidazole-4-carboxylate + L-Aspartate + ATP → (S)-2-[5-Amino-1-(5-phospho-D-ribosyl)imidazole-4-carboxamido]succinate + ADP + H+ + Phosphate  (cytosol)
   Genes: G_MBLCLPDI_00143

Subsystem: Purine and Pyrimidine Biosynthesis